Glycolysis/gluconeogenesis in Anaerostipes nov ERR2221209
Subsystem of AGORA2 Anaerostipes nov ERR2221209, a genome-scale metabolic model of Anaerostipes nov ERR2221209, version 2.01. It holds 32 reactions and 67 genes.

1. 6-phospho-beta-glucosidase, EC 3.2.1.86
   H2O + Salicin 6-phosphate => 2-(Hydroxymethyl)phenol + D-Glucose 6-phosphate  (cytosol)
   Genes: ERR2221209.contigs.RAST.CDS.3597 or ERR2221209.contigs.RAST.CDS.2597 or ERR2221209.contigs.RAST.CDS.2053

2. alpha-D-Glucose 6-phosphate ketol-isomerase, EC 5.3.1.9
   D-Glucose 6-phosphate <=> beta-D-glucose 6-phosphate  (cytosol)
   Genes: ERR2221209.contigs.RAST.CDS.1927 or ERR2221209.contigs.RAST.CDS.925

3. beta-D-Glucose 6-phosphate ketol-isomerase, EC 5.3.1.9
   beta-D-glucose 6-phosphate <=> D-Fructose 6-phosphate  (cytosol)
   Genes: ERR2221209.contigs.RAST.CDS.1927 or ERR2221209.contigs.RAST.CDS.925

4. Phosphofructokinase, EC 2.7.1.11
   ATP + D-Fructose 6-phosphate => ADP + D-Fructose 1,6-bisphosphate + H+  (cytosol)
   Genes: ERR2221209.contigs.RAST.CDS.3339

5. Fructose-Bisphosphate Aldolase, EC 4.1.2.13
   D-Fructose 1,6-bisphosphate <=> Dihydroxyacetone phosphate + Glyceraldehyde 3-phosphate  (cytosol)
   Genes: ERR2221209.contigs.RAST.CDS.1401 or ERR2221209.contigs.RAST.CDS.1500 or ERR2221209.contigs.RAST.CDS.3518 or ERR2221209.contigs.RAST.CDS.1383 or ERR2221209.contigs.RAST.CDS.398 or ERR2221209.contigs.RAST.CDS.3565 or ERR2221209.contigs.RAST.CDS.1277 or ERR2221209.contigs.RAST.CDS.2469 or ERR2221209.contigs.RAST.CDS.2523 or ERR2221209.contigs.RAST.CDS.2358 or ERR2221209.contigs.RAST.CDS.2522 or ERR2221209.contigs.RAST.CDS.3177 or ERR2221209.contigs.RAST.CDS.1481 or ERR2221209.contigs.RAST.CDS.2388 or ERR2221209.contigs.RAST.CDS.1131

6. Triose-Phosphate Isomerase, EC 5.3.1.1
   Dihydroxyacetone phosphate <=> Glyceraldehyde 3-phosphate  (cytosol)
   Genes: (ERR2221209.contigs.RAST.CDS.3233 or ERR2221209.contigs.RAST.CDS.1918) or (ERR2221209.contigs.RAST.CDS.3201 or ERR2221209.contigs.RAST.CDS.1133 or ERR2221209.contigs.RAST.CDS.1502)

7. Glyceraldehyde-3-Phosphate Dehydrogenase, EC 1.2.1.12, 1.2.1.59
   Glyceraldehyde 3-phosphate + NAD+ + phosphate <=> 3-Phospho-D-glyceroyl phosphate + H+ + NADH  (cytosol)
   Genes: ERR2221209.contigs.RAST.CDS.3199

8. Acylphosphatase, EC 3.6.1.7
   3-Phospho-D-glyceroyl phosphate + H2O => 3-Phospho-D-glycerate + H+ + phosphate  (cytosol)
   Genes: ERR2221209.contigs.RAST.CDS.3117

9. Phosphoglycerate Kinase, EC 2.7.2.3
   3-Phospho-D-glycerate + ATP <=> 3-Phospho-D-glyceroyl phosphate + ADP  (cytosol)
   Genes: ERR2221209.contigs.RAST.CDS.3200

10. Phosphoglycerate Mutase, EC 5.4.2.1, 5.4.2.11, 5.4.2.12
   D-Glycerate 2-phosphate <=> 3-Phospho-D-glycerate  (cytosol)
   Genes: ERR2221209.contigs.RAST.CDS.3203

11. Fructose-Bisphosphatase, EC 3.1.3.11
   D-Fructose 1,6-bisphosphate + H2O => D-Fructose 6-phosphate + phosphate  (cytosol)
   Genes: ERR2221209.contigs.RAST.CDS.2678

12. Glucose-6-Phosphate Isomerase, EC 5.3.1.9
   D-Glucose 6-phosphate <=> D-Fructose 6-phosphate  (cytosol)
   Genes: ERR2221209.contigs.RAST.CDS.925 or ERR2221209.contigs.RAST.CDS.1927

13. phosphoglucomutase, EC 5.4.2.2
   beta D-Glucose 1-phosphate <=> beta-D-glucose 6-phosphate  (cytosol)
   Genes: ERR2221209.contigs.RAST.CDS.3216 or ERR2221209.contigs.RAST.CDS.419 or ERR2221209.contigs.RAST.CDS.2804

14. Salicin 6 phosphate glucohydrolase, EC 3.2.1.86
   H2O + Salicin 6-phosphate => 2-(Hydroxymethyl)phenol + beta-D-glucose 6-phosphate  (cytosol)
   Genes: ERR2221209.contigs.RAST.CDS.2053 or ERR2221209.contigs.RAST.CDS.2597 or ERR2221209.contigs.RAST.CDS.3597

15. Arbutin 6-phosphate glucohydrolase, EC 3.2.1.86
   Arbutin 6-phosphate + H2O => D-Glucose 6-phosphate + Hydroquinone  (cytosol)
   Genes: ERR2221209.contigs.RAST.CDS.3597 or ERR2221209.contigs.RAST.CDS.2597 or ERR2221209.contigs.RAST.CDS.2053

16. Arbutin 6-phosphate glucohydrolase, EC 3.2.1.86
   Arbutin 6-phosphate + H2O => beta-D-glucose 6-phosphate + Hydroquinone  (cytosol)
   Genes: ERR2221209.contigs.RAST.CDS.2053 or ERR2221209.contigs.RAST.CDS.3597 or ERR2221209.contigs.RAST.CDS.2597

17. alcohol dehydrogenase (ethanol), EC 1.1.1.1, 1.1.1.71
   Ethanol + NAD+ <=> Acetaldehyde + H+ + NADH  (cytosol)
   Genes: ERR2221209.contigs.RAST.CDS.2387 or ERR2221209.contigs.RAST.CDS.2406 or ERR2221209.contigs.RAST.CDS.1384 or ERR2221209.contigs.RAST.CDS.3464 or ERR2221209.contigs.RAST.CDS.3566 or ERR2221209.contigs.RAST.CDS.2356 or ERR2221209.contigs.RAST.CDS.1782 or ERR2221209.contigs.RAST.CDS.3561 or ERR2221209.contigs.RAST.CDS.3418 or ERR2221209.contigs.RAST.CDS.1778

18. Aldehyde Dehydrogenase (Acetaldehyde, NAD), EC 1.2.1.3, 1.2.1.5
   Acetaldehyde + H2O + NAD+ => Acetate + 2 H+ + NADH  (cytosol)
   Genes: ERR2221209.contigs.RAST.CDS.2089 or ERR2221209.contigs.RAST.CDS.1832

19. 6-phospho-beta-glucosidase, EC 3.2.1.86
   6-Phospho-beta-D-glucosyl-(1,4)-D-glucose + H2O => D-Glucose 6-phosphate + D-glucose  (cytosol)
   Genes: ERR2221209.contigs.RAST.CDS.2597 or ERR2221209.contigs.RAST.CDS.3597 or ERR2221209.contigs.RAST.CDS.2053

20. aldose 1-epimerase (glucose), reversible, EC 5.1.3.3
   beta D-glucose <=> D-glucose  (cytosol)
   Genes: ERR2221209.contigs.RAST.CDS.1017 or ERR2221209.contigs.RAST.CDS.3217 or ERR2221209.contigs.RAST.CDS.256

21. Hexokinase (D-Glucose:ATP), EC 2.7.1.1, 2.7.1.2
   ATP + D-glucose => ADP + D-Glucose 6-phosphate + H+  (cytosol)
   Genes: ERR2221209.contigs.RAST.CDS.3456 or ERR2221209.contigs.RAST.CDS.2524 or ERR2221209.contigs.RAST.CDS.3297 or ERR2221209.contigs.RAST.CDS.3218

22. Enolase, EC 4.2.1.11
   D-Glycerate 2-phosphate <=> H2O + Phosphoenolpyruvate  (cytosol)
   Genes: ERR2221209.contigs.RAST.CDS.1734 or ERR2221209.contigs.RAST.CDS.3204

23. Pyruvate Kinase, EC 2.7.1.40
   ADP + H+ + Phosphoenolpyruvate => ATP + Pyruvate  (cytosol)
   Genes: ERR2221209.contigs.RAST.CDS.3126

24. L-Lactate Dehydrogenase, EC 1.1.1.27
   L-lactate + NAD+ <=> H+ + NADH + Pyruvate  (cytosol)
   Genes: ERR2221209.contigs.RAST.CDS.566 or ERR2221209.contigs.RAST.CDS.501 or ERR2221209.contigs.RAST.CDS.82

25. Pyruvate,phosphate dikinase., EC 2.7.9.1
   ATP + phosphate + Pyruvate => AMP + H+ + Phosphoenolpyruvate + Diphosphate  (cytosol)
   Genes: ERR2221209.contigs.RAST.CDS.1733

26. phosphoenolpyruvate synthase, EC 2.7.9.2
   ATP + H2O + Pyruvate => AMP + 2 H+ + Phosphoenolpyruvate + phosphate  (cytosol)
   Genes: ERR2221209.contigs.RAST.CDS.1935

27. fructose-1-phosphate kinase, EC 2.7.1.56
   ATP + D-Fructose 1-phosphate => ADP + D-Fructose 1,6-bisphosphate + H+  (cytosol)
   Genes: (ERR2221209.contigs.RAST.CDS.959 or ERR2221209.contigs.RAST.CDS.2966 or ERR2221209.contigs.RAST.CDS.1662) and unknown gene

28. glucose-1-phosphate adenylyltransferase, EC 2.7.7.27
   ATP + D-Glucose 1-phosphate + H+ => ADP alpha-D-glucoside(2-) + Diphosphate  (cytosol)
   Genes: ERR2221209.contigs.RAST.CDS.3099 and ERR2221209.contigs.RAST.CDS.3100

29. ATPD-glucose 6-phosphotransferase, EC 2.7.1.1
   ATP + beta D-glucose => ADP + beta-D-glucose 6-phosphate + H+  (cytosol)
   Genes: ERR2221209.contigs.RAST.CDS.3218 or ERR2221209.contigs.RAST.CDS.3456 or ERR2221209.contigs.RAST.CDS.2524 or ERR2221209.contigs.RAST.CDS.3297

30. pyruvate dehydrogenase (dihydrolipoamide dehydrogenase), EC 1.8.1.4
   dihydrolipoamide + NAD+ => H+ + lipoamide + NADH  (cytosol)
   Genes: ERR2221209.contigs.RAST.CDS.3486

31. Phosphofructokinase, EC 2.7.1.11
   ATP + D-Tagatose 6-phosphate => ADP + H+ + D-Tagatose 1,6-biphosphate  (cytosol)
   Genes: (unknown gene and (ERR2221209.contigs.RAST.CDS.959 or ERR2221209.contigs.RAST.CDS.2966 or ERR2221209.contigs.RAST.CDS.1662)) or ERR2221209.contigs.RAST.CDS.3339

32. D-Glyceraldehyde:NAD+ Oxidoreductase Ec:1.2.1.3
   D-Glyceraldehyde + H2O + NAD+ <=> D-glycerate + 2 H+ + NADH  (cytosol)
   Genes: ERR2221209.contigs.RAST.CDS.2089 or ERR2221209.contigs.RAST.CDS.1832